Prokaryote_Universal (emmamglass/reconstructor): Tropane, piperidine and pyridine alkaloid biosynthesis
Organism: an organism or community that the file does not name
48 reactions.
The model file names no subsystems; reactions are grouped by the subsystem or pathway that their identifiers have in BiGG, VMH, KEGG or MetaCyc, so a group may be only a fragment of its pathway.

1. Putrescine:putrescine 4-aminobutyltransferase (ammonia-forming) (rxn00015_c), EC 2.5.1.44
   2 Putrescine <-> NH3 + Homospermidine  (cytosol)

2. Homospermidine Synthase (rxn30077_c), EC 2.5.1.44
   2 Putrescine <-> NH3 + Homospermidine  (cytosol)

3. L-Lysine:NAD+ 6-oxidoreductase (deaminating) (rxn00309_c), EC 1.4.1.18
   H2O + NAD + L-Lysine <-> NADH + NH3 + H+ + Allysine  (cytosol)

4. (S)-2-Amino-6-Oxohexanoate Hydro-Lyase (Spontaneous) (rxn39334_c)
   Allysine -> H2O + H+ + delta1-Piperideine-6-L-carboxylate  (cytosol)

5. (S)-2-Amino-6-Oxohexanoate Hydro-Lyase (Spontaneous) (rxn01664_c), EC 1.4.1.18
   H2O + H+ + delta1-Piperideine-6-L-carboxylate <-> 2-Aminoadipate 6-semialdehyde  (cytosol)

6. L-Lysine:NAD+ 6-oxidoreductase (deaminating) (rxn14000_c), EC 1.4.1.18
   H2O + NAD + L-Lysine <-> NADH + NH3 + H+ + 2-Aminoadipate 6-semialdehyde  (cytosol)

7. S-Adenosyl-L-methionine:putrescine N-methyltransferase (rxn00854_c), EC 2.1.1.53
   S-Adenosyl-L-methionine + Putrescine <-> S-Adenosyl-homocysteine + H+ + N-Methylputrescine  (cytosol)

8. Putrescine N-methyltransferase (rxn28108_c), EC 2.1.1.53
   S-Adenosyl-L-methionine + Putrescine <-> S-Adenosyl-homocysteine + H+ + N-Methylputrescine  (cytosol)

9. Primary-Amine Oxidase (rxn02828_c), EC 1.4.3.21
   O2 + N-Methylputrescine -> NH3 + H2O2 + 1-Methylpyrrolinium  (cytosol)

10. Atropine acylhydrolase (rxn02542_c), EC 3.1.1.10
   H2O + Atropine <-> H+ + Tropine + Tropate  (cytosol)

11. pseudotropine:NADP+ 3-oxidoreductase (rxn02033_c), EC 1.1.1.206
   NADP + Tropine <-> NADPH + H+ + Tropinone  (cytosol)

12. rxn04564 (rxn04564_c)
   Hygrine <-> 2 H+ + Tropinone  (cytosol)

13. pseudotropine:NADP+ 3-oxidoreductase (rxn04565_c), EC 1.1.1.236
   NADPH + H+ + Tropinone <-> NADP + Pseudotropine  (cytosol)

14. acetyl-CoA:pseudotropine O-acetyltransferase (rxn14287_c), EC 2.3.1.186
   Acetyl-CoA + Pseudotropine <-> CoA + Acetylpseudotropine  (cytosol)

15. acetyl-CoA:tropine O-acetyltransferase (rxn14332_c), EC 2.3.1.185
   Acetyl-CoA + Tropine <-> CoA + Acetyltropine  (cytosol)

16. (R)-Phenyllactyl-Coa:Tropine O-Phenyllactyltransferase (rxn39900_c)
   Tropine + (R)-Phenyllactyl-CoA <-> CoA + Littorine  (cytosol)

17. rxn12081 (rxn12081_c)
   Littorine <-> Daturine  (cytosol)

18. L-Hyoscyamine,2-Oxoglytarate:Oxygen Oxidoreductase ((6S)-Hydroxylating) (rxn02702_c), EC 1.14.11.11
   O2 + 2-Oxoglutarate + Daturine -> CO2 + Succinate + (6S)-Hydroxyhyoscyamine  (cytosol)

19. (6S)-6-Hydroxyhyoscyamine,2-Oxoglutarate Oxidoreductase (Epoxide-Forming) (rxn02654_c), EC 1.14.11.14, 1.14.20.13
   O2 + 2-Oxoglutarate + (6S)-Hydroxyhyoscyamine <-> H2O + CO2 + Succinate + Scopolamine  (cytosol)

20. (6S)-6-Hydroxyhyoscyamine,2-oxoglutarate oxidoreductase (epoxide-forming) (rxn15422_c), EC 1.14.11.14
   O2 + 2-Oxoglutarate + Anisodamine <-> H2O + CO2 + Succinate + Scopolamine  (cytosol)

21. L-Hyoscyamine,2-oxoglytarate:oxygen oxidoreductase ((6S)-hydroxylating) (rxn15429_c), EC 1.14.11.11
   O2 + 2-Oxoglutarate + Daturine -> CO2 + Succinate + Anisodamine  (cytosol)

22. rxn04575 (rxn04575_c)
   H2O + (E)-Cinnamate <-> Tropate  (cytosol)

23. rxn07149 (rxn07149_c)
   H2O + (E)-Cinnamate <-> Tropate  (cytosol)

24. (E,E)-Piperoyl-CoA:piperidine N-piperoyltransferase (rxn02805_c), EC 2.3.1.145
   Piperidine + (E,E)-Piperoyl-CoA <-> CoA + H+ + Piperine  (cytosol)

25. (E)-2-Methylcrotonoyl-Coa :13-Hydroxylupinine O-2-Methylcrotonoyltransferase (rxn02935_c), EC 2.3.1.93
   13-Hydroxylupinine + Tiglyl-CoA <-> CoA + (+)-13alpha-Tigloyloxylupanine  (cytosol)

26. Primary-Amine Oxidase (rxn04571_c), EC 1.4.3.21
   H2O + O2 + Cadaverine -> NH3 + H2O2 + 5-Aminopentanal  (cytosol)

27. rxn04572 (rxn04572_c)
   5-Aminopentanal -> H2O + Piperideine  (cytosol)

28. rxn03477 (rxn03477_c)
   H+ + Niacin + Piperideine -> CO2 + Anabasine  (cytosol)

29. rxn03478 (rxn03478_c)
   H2O + Acetoacetyl-CoA + Piperideine -> CoA + CO2 + Pelletierine  (cytosol)

30. rxn03479 (rxn03479_c)
   Piperideine + Pelletierine <-> Anapheline  (cytosol)

31. rxn06859 (rxn06859_c)
   H2O + Acetoacetyl-CoA + Piperideine -> CoA + CO2 + Pelletierine  (cytosol)

32. R05128 (rxn15519_c)
   H+ + Niacin + Piperideine -> CO2 + (-)-Anabasine  (cytosol)

33. rxn07148 (rxn07148_c)
   5-Aminopentanal -> H2O + Piperideine  (cytosol)

34. senecionine,NADPH:oxygen oxidoreductase (N-oxide-forming) (rxn05101_c), EC 1.14.13.101
   NADPH + O2 + Senecionine <-> H2O + NADP + Senecionine N-oxide  (cytosol)

35. (E)-cinnamoyl-CoA:(R)-phenyllactate CoA-transferase (rxn07603_c), EC 2.8.3.17
   PLCT + (E)-Cinnamoyl-CoA <-> H+ + (E)-Cinnamate + (R)-Phenyllactyl-CoA  (cytosol)

36. (E)-Cinnamoyl-Coa:(R)-Phenyllactate Coa-Transferase (rxn39862_c)
   Cinnamoyl-CoA + PLCT <-> (E)-Cinnamate + (R)-Phenyllactyl-CoA  (cytosol)

37. rxn12064 (rxn12064_c)
   L-Pipecolate -> 3 H+ + delta1-Piperideine-6-L-carboxylate  (cytosol)

38. rxn12074 (rxn12074_c)
   Lobeline -> 2 H+ + Lobelanine  (cytosol)

39. rxn12075 (rxn12075_c)
   N-Methylpelletierine <-> 2 H+ + Pseudopelletierine  (cytosol)

40. rxn12076 (rxn12076_c)
   3,6-Dihydronicotinic acid -> 3 H+ + Niacin  (cytosol)

41. R06779 (rxn15639_c)
   H+ + Niacin + 3,6-Dihydropyridine -> CO2 + Anatabine  (cytosol)

42. R09048 (rxn15918_c)
   4 Pyruvate + 3 Cadaverine <-> 3 H2O + 4 L-Alanine + H+ + 17-Oxosparteine  (cytosol)

43. R09049 (rxn15919_c)
   17-Oxosparteine <-> Lupanine  (cytosol)

44. R09052 (rxn15922_c)
   Piperidine -> 2 H+ + Piperideine  (cytosol)

45. Cocaine Benzoylhydrolase (rxn04559_c), EC 3.1.1.1, 3.1.1.84
   H2O + Cocaine <-> H+ + Benzoate + Methyl ecgonine  (cytosol)

46. rxn04560 (rxn04560_c), EC 3.1.1.-
   H2O + Methyl ecgonine <-> H+ + Methanol + Ecgonine  (cytosol)

47. rxn04561 (rxn04561_c), EC 5.1.-.-
   Ecgonine <-> Pseudoecgonine  (cytosol)

48. R08430 (rxn15736_c), EC 2.3.1.-
   Benzoyl-CoA + Methyl ecgonine <-> CoA + Cocaine  (cytosol)